A KEGG organism pathway
Organism: Paenalkalicoccus suaedae (Prokaryotes > Bacteria > Bacilli > Paenalkalicoccus) (part 2 of 2)
Genes are placed on KEGG's reference pathway by orthology. The organism may not use every step.

## Further reactions
* Acetaldehyde <=> Acetate. Acetaldehyde + NAD+ + H2O <=> Acetate + NADH + H+ (R00710, EC 1.2.1.3). Catalysed by aldehyde dehydrogenase (NAD+): FLK61_27820.
* Acetaldehyde <=> Acetate. Acetaldehyde + NADP+ + H2O <=> Acetate + NADPH + H+ (R00711, EC 1.2.1.-). Catalysed by aldehyde dehydrogenase: FLK61_41595.
* Glycolaldehyde <=> Glycolate. Glycolaldehyde + NAD+ + H2O <=> Glycolate + NADH + H+ (R01333, EC 1.2.1.21). Catalysed by lactaldehyde dehydrogenase / glycolaldehyde dehydrogenase: aldA (FLK61_30455).
* Glycolate <=> Glyoxylate. Glycolate + NAD+ <=> Glyoxylate + NADH + H+ (R00717, EC 1.1.1.26). Catalysed by glyoxylate reductase: FLK61_36705.
* Pyruvate <=> Phosphoenolpyruvate. ATP + Pyruvate <=> ADP + Phosphoenolpyruvate (R00200, EC 2.7.1.40). Catalysed by pyruvate kinase: pyk (FLK61_35835).
* Pyruvate <=> Acetyl-CoA. Pyruvate + CoA + NAD+ <=> Acetyl-CoA + CO2 + NADH + H+ (R00209, EC 1.2.1.104). Catalysed by pyruvate dehydrogenase E1 component subunit alpha: pdhA (FLK61_33350); pyruvate dehydrogenase E1 component subunit beta: FLK61_33345; dihydrolipoyl dehydrogenase: lpdA (FLK61_30115), lpdA (FLK61_33335), lpdA (FLK61_38170); pyruvate dehydrogenase E2 component (dihydrolipoyllysine-residue acetyltransferase): FLK61_33340, FLK61_38175.
* Succinate semialdehyde <=> Succinate. Succinate semialdehyde + NAD+ + H2O <=> Succinate + NADH + H+ (R00713, EC 1.2.1.16). Catalysed by succinate-semialdehyde dehydrogenase / glutarate-semialdehyde dehydrogenase: FLK61_40875.
* Succinate semialdehyde <=> Succinate. Succinate semialdehyde + NADP+ + H2O <=> Succinate + NADPH + H+ (R00714, EC 1.2.1.16, 1.2.1.79). Catalysed by succinate-semialdehyde dehydrogenase / glutarate-semialdehyde dehydrogenase: FLK61_40875.
* (S)-3-Hydroxybutanoyl-CoA <=> Acetoacetyl-CoA. (S)-3-Hydroxybutanoyl-CoA + NADP+ <=> Acetoacetyl-CoA + NADPH + H+ (R01976, EC 1.1.1.157). Catalysed by 3-hydroxybutyryl-CoA dehydrogenase: FLK61_39995.
* L-Glutamate <=> L-Glutamine. 2 L-Glutamate + NADP+ <=> L-Glutamine + 2-Oxoglutarate + NADPH + H+ (R00114, EC 1.4.1.13). Catalysed by glutamate synthase (NADPH) large chain: gltB; glutamate synthase (NADPH) small chain: FLK61_40735.
* L-Glutamate <=> 2-Oxoglutarate. L-Glutamate + NAD+ + H2O <=> 2-Oxoglutarate + Ammonia + NADH + H+ (R00243, EC 1.4.1.2, 1.4.1.3). Catalysed by glutamate dehydrogenase: FLK61_30590; glutamate dehydrogenase (NAD(P)+): FLK61_25255.
* 2-Oxoglutarate <=> Succinyl-CoA. 2-Oxoglutarate + CoA + NAD+ <=> Succinyl-CoA + CO2 + NADH + H+ (R08549, EC 1.2.1.105). Catalysed by 2-oxoglutarate dehydrogenase E1 component: FLK61_31140; dihydrolipoyl dehydrogenase: lpdA; 2-oxoglutarate dehydrogenase E2 component (dihydrolipoamide succinyltransferase): odhB (FLK61_31145).
* L-Glutamyl-tRNA(Glu) <=> (S)-4-Amino-5-oxopentanoate. L-Glutamyl-tRNA(Glu) + NADPH + H+ <=> (S)-4-Amino-5-oxopentanoate + tRNA(Glu) + NADP+ (R04109, EC 1.2.1.70). Catalysed by glutamyl-tRNA reductase: FLK61_35025.
* (S)-4-Amino-5-oxopentanoate <=> 5-Aminolevulinate. 5-Aminolevulinate <=> (S)-4-Amino-5-oxopentanoate (R02272, EC 5.4.3.8). Catalysed by glutamate-1-semialdehyde 2,1-aminomutase: FLK61_28175, hemL (FLK61_35000).
* 5-Aminolevulinate <=> Porphobilinogen. 2 5-Aminolevulinate <=> Porphobilinogen + 2 H2O (R00036, EC 4.2.1.24). Catalysed by porphobilinogen synthase: hemB (FLK61_35005).
* Porphobilinogen <=> Hydroxymethylbilane. 4 Porphobilinogen + H2O <=> Hydroxymethylbilane + 4 Ammonia (R00084, EC 2.5.1.61). Catalysed by hydroxymethylbilane synthase: hemC (FLK61_35015).
* 3-Phospho-D-glycerate <=> 3-Phosphonooxypyruvate. 3-Phospho-D-glycerate + NAD+ <=> 3-Phosphonooxypyruvate + NADH + H+ (R01513, EC 1.1.1.95). Catalysed by D-3-phosphoglycerate dehydrogenase / 2-oxoglutarate reductase: FLK61_30540.
* D-Glyceraldehyde 3-phosphate <=> 3-Phospho-D-glycerate. D-Glyceraldehyde 3-phosphate + NADP+ + H2O <=> 3-Phospho-D-glycerate + NADPH + H+ (R01058, EC 1.2.1.9). Catalysed by glyceraldehyde-3-phosphate dehydrogenase (NADP+): FLK61_36550.
* Glycerone phosphate <=> Methylglyoxal. Glycerone phosphate <=> Methylglyoxal + Orthophosphate (R01016, EC 4.2.3.3). Catalysed by methylglyoxal synthase: mgsA (FLK61_30850).
* D-Ribose 5-phosphate <=> 5-Phospho-alpha-D-ribose 1-diphosphate. ATP + D-Ribose 5-phosphate <=> AMP + 5-Phospho-alpha-D-ribose 1-diphosphate (R01049, EC 2.7.6.1). Catalysed by ribose-phosphate pyrophosphokinase: FLK61_22795, FLK61_31205.
* L-Serine <=> O-Acetyl-L-serine. L-Serine + Acetyl-CoA <=> O-Acetyl-L-serine + CoA (R00586, EC 2.3.1.30). Catalysed by serine O-acetyltransferase: cysE (FLK61_23030).
* Hydrogen sulfide + O-Acetyl-L-serine <=> Acetate + L-Cysteine. O-Acetyl-L-serine + Hydrogen sulfide <=> L-Cysteine + Acetate (R00897, EC 2.5.1.47). Catalysed by cysteine synthase: cysK (FLK61_22910), cysK (FLK61_36225).
* L-Serine <=> 5,10-Methylenetetrahydromethanopterin. L-Serine + 5,6,7,8-Tetrahydromethanopterin <=> 5,10-Methylenetetrahydromethanopterin + Glycine + H2O (R09099, EC 2.1.2.1). Catalysed by glycine hydroxymethyltransferase: FLK61_39800.
* 2-Phospho-D-glycerate <=> 3-Phospho-D-glycerate (R01518, EC 5.4.2.11, 5.4.2.12). Catalysed by 2,3-bisphosphoglycerate-dependent phosphoglycerate mutase: FLK61_23230; 2,3-bisphosphoglycerate-independent phosphoglycerate mutase: FLK61_37015.
* alpha-D-Glucose 6-phosphate <=> beta-D-Fructose 6-phosphate (R02740, EC 5.3.1.9). Catalysed by glucose-6-phosphate isomerase: FLK61_36515.
* 4-Hydroxybenzoate <=> Phenol. 4-Hydroxybenzoate <=> Phenol + CO2 (R01238, EC 4.1.1.61). Catalysed by flavin prenyltransferase: FLK61_25250.
* 2,3-Dihydroxytoluene <=> 2-Hydroxy-6-keto-2,4-heptadienoate. 2,3-Dihydroxytoluene + Oxygen <=> 2-Hydroxy-6-keto-2,4-heptadienoate (R04089, EC 1.13.11.2). Catalysed by catechol 2,3-dioxygenase: FLK61_25400.
* 4-Hydroxybenzaldehyde <=> 4-Hydroxybenzoate. 4-Hydroxybenzaldehyde + NADP+ + H2O <=> 4-Hydroxybenzoate + NADPH + H+ (R01294, EC 1.2.1.96). Catalysed by 4-hydroxybenzaldehyde dehydrogenase (NADP+): FLK61_38060.
* D-Gluconic acid <=> 6-Phospho-D-gluconate. ATP + D-Gluconic acid <=> ADP + 6-Phospho-D-gluconate (R01737, EC 2.7.1.12). Catalysed by gluconokinase: FLK61_39620.
* 2-Dehydro-3-deoxy-D-gluconate <=> (4S)-4,6-Dihydroxy-2,5-dioxohexanoate. 2-Dehydro-3-deoxy-D-gluconate + NAD+ <=> (4S)-4,6-Dihydroxy-2,5-dioxohexanoate + NADH + H+ (R01542, EC 1.1.1.127). Catalysed by 2-dehydro-3-deoxy-D-gluconate 5-dehydrogenase: kduD (FLK61_23320).
* L-Aspartate 4-semialdehyde <=> (2S,4S)-4-Hydroxy-2,3,4,5-tetrahydrodipicolinate. L-Aspartate 4-semialdehyde + Pyruvate <=> (2S,4S)-4-Hydroxy-2,3,4,5-tetrahydrodipicolinate + H2O (R10147, EC 4.3.3.7). Catalysed by 4-hydroxy-tetrahydrodipicolinate synthase: dapA (FLK61_31220), dapA (FLK61_32285).
* 3-Hydroxypimeloyl-CoA <=> 3-Oxopimeloyl-CoA. 3-Hydroxypimeloyl-CoA + NAD+ <=> 3-Oxopimeloyl-CoA + NADH + H+ (R05305, EC 1.1.1.35). Catalysed by 3-hydroxyacyl-CoA dehydrogenase: FLK61_36890.
* 3-Oxopimeloyl-CoA <=> Glutaryl-CoA. 3-Oxopimeloyl-CoA + CoA <=> Glutaryl-CoA + Acetyl-CoA (R05586, EC 2.3.1.16). Catalysed by acetyl-CoA acyltransferase: FLK61_36885.
* (S)-Allantoin <=> Allantoate. (S)-Allantoin + H2O <=> Allantoate (R02425, EC 3.5.2.5). Catalysed by allantoinase: allB (FLK61_37545).
* Ammonia <=> L-Glutamine. ATP + L-Glutamate + Ammonia <=> ADP + Orthophosphate + L-Glutamine (R00253, EC 6.3.1.2). Catalysed by glutamine synthetase: glnA (FLK61_32130).
* 3'-Phosphoadenylyl sulfate <=> Adenylyl sulfate. 3'-Phosphoadenylyl sulfate + H2O <=> Adenylyl sulfate + Orthophosphate (R00508, EC 3.1.3.7). Catalysed by bifunctional oligoribonuclease and PAP phosphatase NrnA: FLK61_35880.
* O-Succinyl-L-homoserine + Hydrogen sulfide <=> L-Homocysteine + Succinate (R01288, EC 2.5.1.48). Catalysed by cystathionine gamma-synthase: FLK61_36430.
* Thiosulfate <=> Sulfite. Thiosulfate + Cyanide ion <=> Sulfite + Thiocyanate (R01931, EC 2.8.1.1). Catalysed by thiosulfate/3-mercaptopyruvate sulfurtransferase: FLK61_37400.
* D-Glucose 1-phosphate <=> UDP-glucose. UTP + D-Glucose 1-phosphate <=> Diphosphate + UDP-glucose (R00289, EC 2.7.7.9). Catalysed by UTP--glucose-1-phosphate uridylyltransferase: galU (FLK61_39025).
* UDP-glucose <=> UDP-glucuronate. UDP-glucose + H2O + 2 NAD+ <=> UDP-glucuronate + 2 NADH + 2 H+ (R00286, EC 1.1.1.22). Catalysed by UDPglucose 6-dehydrogenase: FLK61_38975.
* Ethanol <=> Acetaldehyde. Ethanol + NADP+ <=> Acetaldehyde + NADPH + H+ (R00746, EC 1.1.1.2). Catalysed by alcohol dehydrogenase (NADP+): FLK61_24810.
* D-Fructose 1-phosphate <=> Glycerone phosphate. D-Fructose 1-phosphate <=> Glycerone phosphate + D-Glyceraldehyde (R02568, EC 4.1.2.13). Catalysed by fructose-bisphosphate aldolase, class II: fba.
* alpha-D-Glucose <=> beta-D-Glucose (R01602, EC 5.1.3.3). Catalysed by aldose 1-epimerase: FLK61_28435.
* beta-D-Glucose <=> beta-D-Glucose 6-phosphate. ATP + beta-D-Glucose <=> ADP + beta-D-Glucose 6-phosphate (R01600, EC 2.7.1.2). Catalysed by glucokinase: FLK61_29805, FLK61_38080, FLK61_40320.
* alpha-D-Glucose <=> alpha-D-Glucose 6-phosphate. ATP + alpha-D-Glucose <=> ADP + alpha-D-Glucose 6-phosphate (R01786, EC 2.7.1.2). Catalysed by glucokinase: FLK61_29805, FLK61_38080, FLK61_40320.
* D-Glucose 1-phosphate <=> alpha-D-Glucose 6-phosphate (R00959, EC 5.4.2.2). Catalysed by phosphoglucomutase: FLK61_28460.
* Butanoyl-CoA <=> Crotonoyl-CoA. Butanoyl-CoA + NAD+ <=> Crotonoyl-CoA + NADH + H+ (R01171, EC 1.3.1.44). Catalysed by enoyl-[acyl-carrier protein] reductase / trans-2-enoyl-CoA reductase (NAD+): FLK61_40730.
* Butanoyl-CoA <=> Crotonoyl-CoA. Butanoyl-CoA + FAD <=> FADH2 + Crotonoyl-CoA (R01175, EC 1.3.8.1). Catalysed by butyryl-CoA dehydrogenase: FLK61_39985.
* Benzoyl phosphate <=> Benzoate. Benzoyl phosphate + H2O <=> Benzoate + Orthophosphate (R01421, EC 3.6.1.7). Catalysed by acylphosphatase: FLK61_27860.
* D-Glucuronate <=> D-Fructuronate (R01482, EC 5.3.1.12). Catalysed by glucuronate isomerase: uxaC.
* L-Homoserine <=> O-Phospho-L-homoserine. ATP + L-Homoserine <=> ADP + O-Phospho-L-homoserine (R01771, EC 2.7.1.39). Catalysed by homoserine kinase: FLK61_40615.
* O-Phospho-L-homoserine <=> L-Threonine. O-Phospho-L-homoserine + H2O <=> L-Threonine + Orthophosphate (R01466, EC 4.2.3.1). Catalysed by threonine synthase: FLK61_40610.
* L-Threonine <=> Glycine. L-Threonine <=> Glycine + Acetaldehyde (R00751, EC 4.1.2.48). Catalysed by threonine aldolase: ltaE (FLK61_36300).
* L-Homoserine <=> L-Aspartate 4-semialdehyde. L-Homoserine + NAD+ <=> L-Aspartate 4-semialdehyde + NADH + H+ (R01773, EC 1.1.1.3). Catalysed by homoserine dehydrogenase: FLK61_36425, FLK61_36915, FLK61_40605.
* L-Homoserine <=> L-Aspartate 4-semialdehyde. L-Homoserine + NADP+ <=> L-Aspartate 4-semialdehyde + NADPH + H+ (R01775, EC 1.1.1.3). Catalysed by homoserine dehydrogenase: FLK61_36425, FLK61_36915, FLK61_40605.
* L-Homoserine <=> O-Succinyl-L-homoserine. Succinyl-CoA + L-Homoserine <=> CoA + O-Succinyl-L-homoserine (R01777, EC 2.3.1.46). Catalysed by homoserine O-succinyltransferase/O-acetyltransferase: metA (FLK61_40635).
* 4-(4-Deoxy-alpha-D-gluc-4-enuronosyl)-D-galacturonate <=> 5-Dehydro-4-deoxy-D-glucuronate. 4-(4-Deoxy-alpha-D-gluc-4-enuronosyl)-D-galacturonate <=> 2 5-Dehydro-4-deoxy-D-glucuronate (R04382, EC 4.2.2.6). Catalysed by oligogalacturonide lyase: FLK61_23420.
* L-Rhamnose <=> L-Rhamnulose (R02437, EC 5.3.1.14). Catalysed by L-rhamnose isomerase: rhaA (FLK61_23460).
* L-Rhamnulose <=> L-Rhamnulose 1-phosphate. ATP + L-Rhamnulose <=> ADP + L-Rhamnulose 1-phosphate (R03014, EC 2.7.1.5). Catalysed by rhamnulokinase: rhaB (FLK61_23465).
* (S)-Lactaldehyde <=> (S)-Lactate. (S)-Lactaldehyde + NAD+ + H2O <=> (S)-Lactate + NADH + H+ (R01446, EC 1.2.1.22). Catalysed by lactaldehyde dehydrogenase / glycolaldehyde dehydrogenase: aldA.
* (S)-Lactate <=> Pyruvate. (S)-Lactate + NAD+ <=> Pyruvate + NADH + H+ (R00703, EC 1.1.1.27). Catalysed by L-lactate dehydrogenase: FLK61_29775.
* LL-2,6-Diaminoheptanedioate <=> meso-2,6-Diaminoheptanedioate (R02735, EC 5.1.1.7). Catalysed by diaminopimelate epimerase: FLK61_29200.
* meso-2,6-Diaminoheptanedioate <=> L-Lysine. meso-2,6-Diaminoheptanedioate <=> L-Lysine + CO2 (R00451, EC 4.1.1.20). Catalysed by diaminopimelate decarboxylase: lysA (FLK61_30410).
* D-Fructose <=> D-Fructose 1-phosphate. Protein N(pi)-phospho-L-histidine + D-Fructose <=> Protein histidine + D-Fructose 1-phosphate (R03232, EC 2.7.1.202). Catalysed by fructose PTS system EIIBC or EIIC component: FLK61_25570.
* 2-Carboxy-2,5-dihydro-5-oxofuran-2-acetate <=> 2-Oxo-2,3-dihydrofuran-5-acetate. 2-Carboxy-2,5-dihydro-5-oxofuran-2-acetate <=> 2-Oxo-2,3-dihydrofuran-5-acetate + CO2 (R03470, EC 4.1.1.44). Catalysed by 4-carboxymuconolactone decarboxylase: FLK61_27450.
* D-Allose 6-phosphate <=> D-Allulose 6-phosphate (R09030, EC 5.3.1.6). Catalysed by ribose 5-phosphate isomerase B: rpiB.
* 3-Hydroxy-3-(4-methylpent-3-en-1-yl)glutaryl-CoA <=> 7-Methyl-3-oxo-6-octenoyl-CoA. 3-Hydroxy-3-(4-methylpent-3-en-1-yl)glutaryl-CoA <=> 7-Methyl-3-oxo-6-octenoyl-CoA + Acetate (R08090, EC 4.1.3.4). Catalysed by hydroxymethylglutaryl-CoA lyase: FLK61_28720.
* 7-Methyl-3-oxo-6-octenoyl-CoA <=> 5-Methylhex-4-enoyl-CoA + Acetyl-CoA. 7-Methyl-3-oxo-6-octenoyl-CoA + CoA <=> 5-Methylhex-4-enoyl-CoA + Acetyl-CoA (R08091, EC 2.3.1.16). Catalysed by acetyl-CoA acyltransferase: FLK61_36885.
* 5-Methyl-3-oxo-4-hexenoyl-CoA <=> 3-Methylcrotonyl-CoA. 5-Methyl-3-oxo-4-hexenoyl-CoA + CoA <=> 3-Methylcrotonyl-CoA + Acetyl-CoA (R08095, EC 2.3.1.16). Catalysed by acetyl-CoA acyltransferase: FLK61_36885.
* O-Phospho-L-serine <=> 3-Phosphonooxypyruvate. O-Phospho-L-serine + 2-Oxoglutarate <=> 3-Phosphonooxypyruvate + L-Glutamate (R04173, EC 2.6.1.52). Catalysed by phosphoserine aminotransferase: serC (FLK61_28855).
* 2,3,4,5-Tetrahydrodipicolinate <=> (2S,4S)-4-Hydroxy-2,3,4,5-tetrahydrodipicolinate. 2,3,4,5-Tetrahydrodipicolinate + NAD+ + H2O <=> (2S,4S)-4-Hydroxy-2,3,4,5-tetrahydrodipicolinate + NADH + H+ (R04198, EC 1.17.1.8). Catalysed by 4-hydroxy-tetrahydrodipicolinate reductase: FLK61_30845.
* 2,3,4,5-Tetrahydrodipicolinate <=> (2S,4S)-4-Hydroxy-2,3,4,5-tetrahydrodipicolinate. 2,3,4,5-Tetrahydrodipicolinate + NADP+ + H2O <=> (2S,4S)-4-Hydroxy-2,3,4,5-tetrahydrodipicolinate + NADPH + H+ (R04199, EC 1.17.1.8). Catalysed by 4-hydroxy-tetrahydrodipicolinate reductase: FLK61_30845.
* N-Succinyl-LL-2,6-diaminoheptanedioate <=> N-Succinyl-2-L-amino-6-oxoheptanedioate. N-Succinyl-LL-2,6-diaminoheptanedioate + 2-Oxoglutarate <=> N-Succinyl-2-L-amino-6-oxoheptanedioate + L-Glutamate (R04475, EC 2.6.1.17). Catalysed by acetylornithine/N-succinyldiaminopimelate aminotransferase: FLK61_31435.
* 3-Sulfocatechol <=> 2-Hydroxymuconate. 3-Sulfocatechol + Oxygen + H2O <=> 2-Hydroxymuconate + Sulfite (R07795, EC 1.13.11.2). Catalysed by catechol 2,3-dioxygenase: FLK61_25400.
* Chloroacetaldehyde <=> Chloroacetic acid. Chloroacetaldehyde + NAD+ + H2O <=> Chloroacetic acid + NADH + H+ (R05286, EC 1.2.1.3). Catalysed by aldehyde dehydrogenase (NAD+): FLK61_27820.
* Chloroacetic acid <=> Glycolate. Chloroacetic acid + H2O <=> Glycolate + Hydrochloric acid (R05287, EC 3.8.1.2). Catalysed by 2-haloacid dehalogenase: FLK61_25030.
* trans-3-Chloroallyl aldehyde <=> trans-3-Chloroacrylic acid. trans-3-Chloroallyl aldehyde + H2O <=> trans-3-Chloroacrylic acid + 2 H+ (R05237, EC 1.2.1.3). Catalysed by aldehyde dehydrogenase (NAD+): FLK61_27820.
* cis-3-Chloroallyl aldehyde <=> cis-3-Chloroacrylic acid. cis-3-Chloroallyl aldehyde + H2O <=> cis-3-Chloroacrylic acid + 2 H+ (R05238, EC 1.2.1.3). Catalysed by aldehyde dehydrogenase (NAD+): FLK61_27820.
* 3-Vinylcatechol <=> 2-Hydroxy-6-oxoocta-2,4,7-trienoate. 3-Vinylcatechol + Oxygen <=> 2-Hydroxy-6-oxoocta-2,4,7-trienoate (R05404, EC 1.13.11.2). Catalysed by catechol 2,3-dioxygenase: FLK61_25400.
* Benzoylacetyl-CoA <=> Benzoyl-CoA. Benzoylacetyl-CoA + CoA <=> Benzoyl-CoA + Acetyl-CoA (R05506, EC 2.3.1.16). Catalysed by acetyl-CoA acyltransferase: FLK61_36885.
* 4-Chlorocatechol <=> 5-Chloro-2-hydroxymuconic semialdehyde. 4-Chlorocatechol + Oxygen <=> 5-Chloro-2-hydroxymuconic semialdehyde (R05406, EC 1.13.11.2). Catalysed by catechol 2,3-dioxygenase: FLK61_25400.
* D-Mannonate <=> 2-Dehydro-3-deoxy-D-gluconate. D-Mannonate <=> 2-Dehydro-3-deoxy-D-gluconate + H2O (R05606, EC 4.2.1.8). Catalysed by mannonate dehydratase: FLK61_38410, uxuA (FLK61_40900).
* L-Fucose <=> L-Fucono-1,5-lactone. L-Fucose + NAD+ <=> L-Fucono-1,5-lactone + NADH + H+ (R08926, EC 1.1.1.122). Catalysed by D-threo-aldose 1-dehydrogenase: FLK61_26680.
* scyllo-Inositol <=> 2,4,6/3,5-Pentahydroxycyclohexanone. scyllo-Inositol + NADP+ <=> 2,4,6/3,5-Pentahydroxycyclohexanone + NADPH + H+ (R09954, EC 1.1.1.-). Catalysed by scyllo-inositol 2-dehydrogenase (NADP+): FLK61_24970.
* 4-Hydroxy-3-methylbenzaldehyde <=> 4-Hydroxy-3-methylbenzoate. 4-Hydroxy-3-methylbenzaldehyde + NADP+ + H2O <=> 4-Hydroxy-3-methylbenzoate + NADPH + H+ (R11195, EC 1.2.1.96). Catalysed by 4-hydroxybenzaldehyde dehydrogenase (NADP+): FLK61_38060.
* 3,24-Dioxocholest-4-en-26-oyl-CoA <=> 3-Oxochol-4-en-24-oyl-CoA. 3,24-Dioxocholest-4-en-26-oyl-CoA + CoA <=> 3-Oxochol-4-en-24-oyl-CoA + Propanoyl-CoA (R13467, EC 2.3.1.16). Catalysed by acetyl-CoA acyltransferase: FLK61_36885.
* 3,22-Dioxochol-4-en-24-oyl-CoA <=> 3-Oxopregnene-20-carboxyl-CoA. 3,22-Dioxochol-4-en-24-oyl-CoA + CoA <=> 3-Oxopregnene-20-carboxyl-CoA + Acetyl-CoA (R13471, EC 2.3.1.16). Catalysed by acetyl-CoA acyltransferase: FLK61_36885.
* 3-[(3aS,4S,5R,7aS)-5-Hydroxy-7a-methyl-1-oxooctahydro-1H-inden-4-yl]-3-oxopropanoyl-CoA <=> (3aS,4S,5R,7aS)-5-Hydroxy-7a-methyl-1-oxooctahydro-1H-indene-4-carboxyl-CoA + Acetyl-CoA. 3-[(3aS,4S,5R,7aS)-5-Hydroxy-7a-methyl-1-oxooctahydro-1H-inden-4-yl]-3-oxopropanoyl-CoA + CoA <=> (3aS,4S,5R,7aS)-5-Hydroxy-7a-methyl-1-oxooctahydro-1H-indene-4-carboxyl-CoA + Acetyl-CoA (R13479, EC 2.3.1.16). Catalysed by acetyl-CoA acyltransferase: FLK61_36885.
* 9-Carboxy-6-methyl-3,7-dioxononanoyl-CoA <=> 7-Carboxy-4-methyl-5-oxoheptanoyl-CoA. 9-Carboxy-6-methyl-3,7-dioxononanoyl-CoA + CoA <=> 7-Carboxy-4-methyl-5-oxoheptanoyl-CoA + Acetyl-CoA (R13483, EC 2.3.1.16). Catalysed by acetyl-CoA acyltransferase: FLK61_36885.

## Other genes on the map
* kduI (FLK61_23325): 5-dehydro-4-deoxy-D-glucuronate isomerase [K01815; EC 5.3.1.17]
* sfnG (FLK61_41035): dimethyl sulfone monooxygenase SfnG [K17228; EC 1.14.14.35]

The pathway described above: Microbial metabolism in diverse environments - Paenalkalicoccus suaedae
KEGG pathway psua01120

## Modules complete in this genome
* Ectoine biosynthesis, aspartate => ectoine (M00033)
* Pentose phosphate pathway, non-oxidative phase, fructose-6P => ribose-5P (M00007)
* Galacturonate degradation, bacteria, galacturonate => pyruvate + glyceraldehyde-3P (M00631)
* Phosphate acetyltransferase-acetate kinase pathway, acetyl-CoA => acetate (M00579)
* CAM (Crassulacean acid metabolism), dark (M00168)

## Related pathways
* Glycolysis / Gluconeogenesis; Citrate cycle (TCA cycle); Pentose phosphate pathway; Fructose and mannose metabolism; Ascorbate and aldarate metabolism; Purine metabolism; Glycine, serine and threonine metabolism; Lysine biosynthesis; Lysine degradation; Tyrosine metabolism; Phenylalanine metabolism; Chlorocyclohexane and chlorobenzene degradation; Benzoate degradation; Inositol phosphate metabolism; Pyruvate metabolism; Xylene degradation; Toluene degradation; Chloroalkane and chloroalkene degradation; Aminobenzoate degradation; Glyoxylate and dicarboxylate metabolism; Methane metabolism; Carbon fixation by Calvin cycle; Other carbon fixation pathways; Vitamin B6 metabolism; Nicotinate and nicotinamide metabolism; Pinene, camphor and geraniol degradation; Nitrogen metabolism; Sulfur metabolism
